Limonene and pinene degradation in Leptospira alexanderi
Subsystem of 100053.8 (emmamglass/ProbioticsAndWomensHealth), a genome-scale metabolic model of Leptospira alexanderi. It holds 4 reactions and 7 genes.
The model file names no subsystems; reactions are grouped by the subsystem or pathway that their identifiers have in BiGG, VMH, KEGG or MetaCyc, so a group may be only a fragment of its pathway.
Identifiers like lwl:FHG68_16990 are KEGG genes, often of other species, which seem to stand in for this genome's matching genes.

reaction | equation | compartment | EC | gene rule | PMID
rxn04274_c: cis-2-Methyl-5-isopropylhexa-2,5-dienoyl-CoA hydro-lyase | cis-2-Methyl-5-isopropylhexa-2,5-dienoyl-CoA + H2O <=> 3-Hydroxy-2,6-dimethyl-5-methylene-heptanoyl-CoA | cytosol | 4.2.1.17 | lwl:FHG68_16990 or lmay:DPV73_03805 or lwl:FHG68_12360 or lie:LIF_A2931 | -
rxn04275_c: trans-2-Methyl-5-isopropylhexa-2,5-dienoyl-CoA hydro-lyase | trans-2-Methyl-5-isopropylhexa-2,5-dienoyl-CoA + H2O <=> 3-Hydroxy-2,6-dimethyl-5-methylene-heptanoyl-CoA | cytosol | 4.2.1.17 | lwl:FHG68_16990 or lmay:DPV73_03805 or lwl:FHG68_12360 or lie:LIF_A2931 | -
rxn02772_c: Perillyl-alcohol:NAD+ oxidoreductase | Perillyl alcohol + NAD <=> Perillaldehyde + NADH + H+ | cytosol | 1.1.1.144 | ag:AAC25032 | -
rxn04234_c: Aldehyde:NAD+ oxidoreductase | Perillaldehyde + H2O + NAD <=> Perillic acid + NADH + 2 H+ | cytosol | 1.2.1.3 | lmay:DPV73_02815 or sld:T261_0279 | -

Genes: lwl:FHG68_16990, lmay:DPV73_03805, lwl:FHG68_12360, lie:LIF_A2931, lmay:DPV73_02815, sld:T261_0279, ag:AAC25032